One subsystem of Path2Models BMID000000141578, a genome-scale metabolic model of Anaeromyxobacter dehalogenans (strain 2CP-C): 22 reactions and 20 genes.
The model assigns no subsystems; reactions are grouped by the KEGG pathway of their KEGG reaction, so a group may be only a fragment of its pathway. Arrows are two-way because the pipeline did not curate directions.

- H(+) + (6R)-5,10-methylenetetrahydrofolate + dUMP + NADPH <-> dTMP + NADP(+) + (6S)-5,6,7,8-tetrahydrofolate in the intracellular. 5,10-methylenetetrahydrofolate,NADPH:dUMP C-methyltransferase (EC 2.1.1.148), encoded by Adeh_1139 or MetaCyc_GI2Z_1148_MONOMER.
- (6R)-5,10-methylenetetrahydrofolate + dUMP <-> dTMP + dihydrofolate(2-) in the intracellular. 5,10-Methylenetetrahydrofolate:dUMP C-methyltransferase (EC 2.1.1.45), no gene assigned.
- H(+) + dihydrofolate(2-) + NADPH <-> NADP(+) + (6S)-5,6,7,8-tetrahydrofolate in the intracellular. 5,6,7,8-tetrahydrofolate:NADP+ oxidoreductase (EC 1.5.1.3), no gene assigned.
- H(+) + (6R)-5,10-methylenetetrahydrofolate + NADPH <-> 5-methyltetrahydrofolate(2-) + NADP(+) in the intracellular. 5-methyltetrahydrofolate:NADP+ oxidoreductase (EC 1.5.1.20, 1.7.99.5), encoded by Adeh_2676.
- L-methionine zwitterion + (6S)-5,6,7,8-tetrahydrofolate <-> homocysteine zwitterion + 5-methyltetrahydrofolate(2-) in the intracellular. 5-Methyltetrahydrofolate:L-homocysteine S-methyltransferase (EC 2.1.1.13, 2.1.1.14), encoded by Adeh_0085 or MetaCyc_GI2Z_87_MONOMER.
- H(+) + NADH(2-) + (6R)-5,10-methylenetetrahydrofolate <-> 5-methyltetrahydrofolate(2-) + NAD(+) in the intracellular. 5-methyltetrahydrofolate:NAD+ oxidoreductase (EC 1.5.1.20), encoded by Adeh_2676 or MetaCyc_GI2Z_2716_MONOMER.
- 2 H(+) + 2 reduced ferredoxin + (6R)-5,10-methylenetetrahydrofolate <-> 2 oxidized ferredoxin + 5-methyltetrahydrofolate(2-) in the intracellular. 5-methyltetrahydrofolate:ferredoxin oxidoreductase (EC 1.5.7.1), encoded by Adeh_2676 or MetaCyc_GI2Z_2716_MONOMER.
- H(+) + 5-methyltetrahydrofolate(2-) + dimethyl sulfide <-> trimethylsulfonium + (6S)-5,6,7,8-tetrahydrofolate in the intracellular. Trimethylsulfonium:tetrahydrofolate N-methyltransferase (EC 2.1.1.19), no gene assigned.
- H(+) + N(2)-formyl-N(1)-(5-phospho-D-ribosyl)glycinamide(2-) + (6S)-5,6,7,8-tetrahydrofolate <-> 10-formyltetrahydrofolate(2-) + N(1)-(5-phospho-D-ribosyl)glycinamide(1-) in the intracellular. 10-Formyltetrahydrofolate:5'-phosphoribosylglycinamide formyltransferase (EC 2.1.2.2), encoded by Adeh_1254 or Adeh_2051 or Adeh_2468 or MetaCyc_GI2Z_1270_MONOMER.
- 10-formyltetrahydrofolate(2-) + 5-amino-1-(5-phospho-D-ribosyl)imidazole-4-carboxamide(2-) <-> 5-formamido-1-(5-phospho-D-ribosyl)imidazole-4-carboxamide(2-) + (6S)-5,6,7,8-tetrahydrofolate in the intracellular. 10-Formyltetrahydrofolate:5'-phosphoribosyl-5-amino-4-imidazolecarboxamide formyltransferase (EC 2.1.2.3), encoded by Adeh_2468 or Adeh_1254 or Adeh_2051 or MetaCyc_GI2Z_2499_MONOMER.
- (6R)-5,10-methylenetetrahydrofolate + H2O + glycine <-> L-serine + (6S)-5,6,7,8-tetrahydrofolate in the intracellular. 5,10-Methylenetetrahydrofolate:glycine hydroxymethyltransferase (EC 2.1.2.1), encoded by Adeh_2744 or Adeh_1245 or MetaCyc_GI2Z_2784_MONOMER.
- NH4(+) + dihydrolipoylprotein + (6R)-5,10-methylenetetrahydrofolate <-> (6S)-5,6,7,8-tetrahydrofolate + S(8)-aminomethyldihydrolipoylprotein in the intracellular. S-aminomethyldihydrolipoylprotein:(6S)-tetrahydrofolate aminomethyltransferase (ammonia-forming) (EC 2.1.2.10), encoded by Adeh_1245 or Adeh_2744.
- H2O + 10-formyltetrahydrofolate(2-) <-> H(+) + formate + (6S)-5,6,7,8-tetrahydrofolate in the intracellular. 10-Formyltetrahydrofolate amidohydrolase (EC 3.5.1.10), encoded by Adeh_2012 or MetaCyc_GI2Z_2041_MONOMER.
- ATP + formate + (6S)-5,6,7,8-tetrahydrofolate <-> 10-formyltetrahydrofolate(2-) + ADP + phosphate in the intracellular. Formate:tetrahydrofolate ligase (ADP-forming) (EC 3.5.4.9, 6.3.4.3), encoded by Adeh_1254 or Adeh_2051 or Adeh_2468 or MetaCyc_GI2Z_1263_MONOMER.
- H2O + (6R)-5,10-methenyltetrahydrofolate <-> H(+) + 10-formyltetrahydrofolate(2-) in the intracellular. 5,10-Methenyltetrahydrofolate 5-hydrolase (decyclizing) (EC 3.5.4.9, 6.3.4.3), encoded by Adeh_1247 or MetaCyc_GI2Z_1263_MONOMER.
- (6S)-5,6,7,8-tetrahydrofolate + N-formylmethionyl-tRNA(fMet) <-> 10-formyltetrahydrofolate(2-) + Met-tRNA(Met) in the intracellular. 10-Formyltetrahydrofolate:L-methionyl-tRNA N-formyltransferase (EC 2.1.2.9), encoded by Adeh_3969.
- H2O + N(1)-(5-phospho-D-ribosyl)glycinamide(1-) + (6R)-5,10-methenyltetrahydrofolate <-> 2 H(+) + N(2)-formyl-N(1)-(5-phospho-D-ribosyl)glycinamide(2-) + (6S)-5,6,7,8-tetrahydrofolate in the intracellular. R04326 (EC 2.1.2.2), encoded by Adeh_1254 or Adeh_2051.
- D-alanine zwitterion + (6R)-5,10-methylenetetrahydrofolate + H2O <-> 2-methylserine zwitterion + (6S)-5,6,7,8-tetrahydrofolate in the intracellular. 5,10-Methylenetetrahydrofolate:D-alanine 2-hydroxymethyltransferase (EC 2.1.2.7), encoded by Adeh_1245 or Adeh_2744.
- (6R)-5,10-methylenetetrahydrofolate + NAD(+) <-> NADH(2-) + (6R)-5,10-methenyltetrahydrofolate in the intracellular. 5,10-methylenetetrahydrofolate:NAD+ oxidoreductase (EC 1.5.1.15, 1.5.1.5), encoded by Adeh_1247 or MetaCyc_GI2Z_1263_MONOMER.
- (6R)-5,10-methylenetetrahydrofolate + NADP(+) <-> (6R)-5,10-methenyltetrahydrofolate + NADPH in the intracellular. 5,10-methylenetetrahydrofolate:NADP+ oxidoreductase (EC 1.5.1.5), encoded by Adeh_1247 or MetaCyc_GI2Z_1263_MONOMER.
- H(+) + ATP + 5-Formyltetrahydrofolate <-> H(+) + (6R)-5,10-methenyltetrahydrofolate + ADP + phosphate in the intracellular. 5-Formyltetrahydrofolate cyclo-ligase (ADP-forming) (EC 6.3.3.2), encoded by Adeh_1046.
- H2O + (6R)-5,10-methenyltetrahydrofolate <-> H(+) + 5-Formyltetrahydrofolate in the intracellular. S-Aminomethyldihydrolipoylprotein:(6S)-tetrahydrofolate aminomethyltransferase (ammonia-forming) (EC 2.1.2.10), encoded by Adeh_1245.

Genes: Adeh_1254, Adeh_2051, Adeh_2468, MetaCyc_GI2Z_1270_MONOMER, MetaCyc_GI2Z_2499_MONOMER, Adeh_1139, MetaCyc_GI2Z_1148_MONOMER, Adeh_2744, Adeh_1245, MetaCyc_GI2Z_2784_MONOMER, Adeh_0085, MetaCyc_GI2Z_87_MONOMER, Adeh_2012, MetaCyc_GI2Z_2041_MONOMER, Adeh_2676, MetaCyc_GI2Z_2716_MONOMER, Adeh_1247, MetaCyc_GI2Z_1263_MONOMER, Adeh_1046, Adeh_3969

Subsystem: One carbon pool by folate